Linoleic acid metabolism in Stigmatella aurantiaca (strain DW4/3-1)
Subsystem of Path2Models BMID000000141424, a genome-scale metabolic model of Stigmatella aurantiaca (strain DW4/3-1). It holds 2 reactions and 12 genes.
The model assigns no subsystems; reactions are grouped by the KEGG pathway of their KEGG reaction, so a group may be only a fragment of its pathway. Arrows are two-way because the pipeline did not curate directions.

- 2 H2O + gamma-linolenate + an oxidized electron acceptor <-> AH2 + linoleate + dioxygen in the intracellular. Linoleoyl-CoA,hydrogen-donor:oxygen oxidoreductase (EC 1.14.19.-, 1.14.19.3), encoded by STAUR_0738 or MetaCyc_GCZI_1482_MONOMER or MetaCyc_GCZI_2745_MONOMER or MetaCyc_GCZI_2768_MONOMER or MetaCyc_GCZI_6754_MONOMER or MetaCyc_GCZI_6866_MONOMER or MetaCyc_GCZI_7728_MONOMER or MetaCyc_GCZI_7775_MONOMER or MetaCyc_GCZI_8007_MONOMER or MetaCyc_GCZI_8085_MONOMER or MetaCyc_GCZI_8284_MONOMER.
- H2O + (+)-vernolate <-> (9Z)-12,13-dihydroxyoctadeca-9-enoate in the intracellular. 12(13)-EpOME hydrolase (EC 3.3.2.-), encoded by MetaCyc_GCZI_6963_MONOMER.

Genes: STAUR_0738, MetaCyc_GCZI_1482_MONOMER, MetaCyc_GCZI_2745_MONOMER, MetaCyc_GCZI_2768_MONOMER, MetaCyc_GCZI_6754_MONOMER, MetaCyc_GCZI_6866_MONOMER, MetaCyc_GCZI_7728_MONOMER, MetaCyc_GCZI_7775_MONOMER, MetaCyc_GCZI_8007_MONOMER, MetaCyc_GCZI_8085_MONOMER, MetaCyc_GCZI_8284_MONOMER, MetaCyc_GCZI_6963_MONOMER